Biosynthesis of nucleotide sugars - Mesorhizobium huakuii
KEGG pathway mhua01250
Organism: Mesorhizobium huakuii (Prokaryotes > Bacteria > Alphaproteobacteria > Mesorhizobium)
Derived from the reference map by orthology, which does not show that the pathway is active here.
Class: Pathway map

[UDP-MurNAc biosynthesis, Fru-6P => UDP-MurNAc (module M00995, complete in this genome)]
(1) D-Fructose 6-phosphate => D-Glucosamine 6-phosphate. L-Glutamine + D-Fructose 6-phosphate <=> L-Glutamate + D-Glucosamine 6-phosphate (R00768, EC 2.6.1.16). Catalysed by glutamine---fructose-6-phosphate transaminase (isomerizing): glmS (MCHK_0399), glmS (MCHK_09845), glmS (MCHK_12625), MCHK_5838, MCHK_8402.
(2) D-Glucosamine 6-phosphate => alpha-D-Glucosamine 1-phosphate. alpha-D-Glucosamine 1-phosphate <=> D-Glucosamine 6-phosphate (R02060, EC 5.4.2.10). Catalysed by phosphoglucosamine mutase: MCHK_5217.
(3) alpha-D-Glucosamine 1-phosphate => N-Acetyl-alpha-D-glucosamine 1-phosphate. Acetyl-CoA + alpha-D-Glucosamine 1-phosphate <=> CoA + N-Acetyl-alpha-D-glucosamine 1-phosphate (R05332, EC 2.3.1.157). Catalysed by bifunctional UDP-N-acetylglucosamine pyrophosphorylase / glucosamine-1-phosphate N-acetyltransferase: glmU (MCHK_2516).
(4) N-Acetyl-alpha-D-glucosamine 1-phosphate => UDP-N-acetyl-alpha-D-glucosamine. UTP + N-Acetyl-alpha-D-glucosamine 1-phosphate <=> Diphosphate + UDP-N-acetyl-alpha-D-glucosamine (R00416, EC 2.7.7.23). Catalysed by bifunctional UDP-N-acetylglucosamine pyrophosphorylase / glucosamine-1-phosphate N-acetyltransferase: glmU.
(5) UDP-N-acetyl-alpha-D-glucosamine => UDP-N-acetyl-3-(1-carboxyvinyl)-D-glucosamine. Phosphoenolpyruvate + UDP-N-acetyl-alpha-D-glucosamine <=> UDP-N-acetyl-3-(1-carboxyvinyl)-D-glucosamine + Orthophosphate (R00660, EC 2.5.1.7). Catalysed by UDP-N-acetylglucosamine 1-carboxyvinyltransferase: murA (MCHK_0146), murA (MCHK_0763).
(6) UDP-N-acetyl-3-(1-carboxyvinyl)-D-glucosamine => UDP-N-acetylmuramate. UDP-N-acetylmuramate + NAD+ <=> UDP-N-acetyl-3-(1-carboxyvinyl)-D-glucosamine + NADH + H+ (R03191, EC 1.3.1.98). Catalysed by UDP-N-acetylmuramate dehydrogenase: murB (MCHK_09435). Alternatively: UDP-N-acetylmuramate + NADP+ <=> UDP-N-acetyl-3-(1-carboxyvinyl)-D-glucosamine + NADPH + H+ (R03192, EC 1.3.1.98). Catalysed by UDP-N-acetylmuramate dehydrogenase: murB.

[ADP-LDmanHep biosynthesis, sedoheptulose-7P => ADP-LDmanHep (module M00064, complete in this genome)]
(1) Sedoheptulose 7-phosphate <=> D-glycero-beta-D-manno-Heptose 7-phosphate (R05645, EC 5.3.1.28). Catalysed by D-sedoheptulose 7-phosphate isomerase: MCHK_4161, MCHK_8346.
(2) D-glycero-beta-D-manno-Heptose 7-phosphate => D-glycero-beta-D-manno-Heptose 1,7-bisphosphate. ATP + D-glycero-beta-D-manno-Heptose 7-phosphate <=> ADP + D-glycero-beta-D-manno-Heptose 1,7-bisphosphate (R05646, EC 2.7.1.167). Catalysed by D-beta-D-heptose 7-phosphate kinase / D-beta-D-heptose 1-phosphate adenosyltransferase: rfaE1 (MCHK_4162).
(3) D-glycero-beta-D-manno-Heptose 1,7-bisphosphate => D-glycero-beta-D-manno-Heptose 1-phosphate. D-glycero-beta-D-manno-Heptose 1,7-bisphosphate + H2O <=> D-glycero-beta-D-manno-Heptose 1-phosphate + Orthophosphate (R05647, EC 3.1.3.82). Catalysed by D-glycero-D-manno-heptose 1,7-bisphosphate phosphatase: MCHK_4160.
(4) D-glycero-beta-D-manno-Heptose 1-phosphate => ADP-D-glycero-beta-D-manno-heptose. ATP + D-glycero-beta-D-manno-Heptose 1-phosphate <=> Diphosphate + ADP-D-glycero-beta-D-manno-heptose (R05644, EC 2.7.7.70). Catalysed by D-beta-D-heptose 7-phosphate kinase / D-beta-D-heptose 1-phosphate adenosyltransferase: rfaE1.
(5) ADP-D-glycero-beta-D-manno-heptose <=> ADP-L-glycero-beta-D-manno-heptose (R05176, EC 5.1.3.20). Catalysed by ADP-L-glycero-D-manno-heptose 6-epimerase: rfaD (MCHK_4164).

[UDP-Glc biosynthesis, Glc => UDP-Glc (module M00549, complete in this genome)]
(1) alpha-D-Glucose => alpha-D-Glucose 6-phosphate. ATP + alpha-D-Glucose <=> ADP + alpha-D-Glucose 6-phosphate (R01786, EC 2.7.1.2). Catalysed by glucokinase: MCHK_08630, glk (MCHK_09760); glucokinase: MCHK_0750. Alternatively: Polyphosphate + alpha-D-Glucose <=> Polyphosphate + alpha-D-Glucose 6-phosphate (R02189, EC 2.7.1.63). Catalysed by polyphosphate glucokinase: MCHK_5444.
(2) alpha-D-Glucose 6-phosphate => D-Glucose 1-phosphate. D-Glucose 1-phosphate <=> alpha-D-Glucose 6-phosphate (R00959, EC 5.4.2.2). Catalysed by phosphoglucomutase: MCHK_1054.
(3) D-Glucose 1-phosphate => UDP-glucose. UTP + D-Glucose 1-phosphate <=> Diphosphate + UDP-glucose (R00289, EC 2.7.7.9). Catalysed by UTP--glucose-1-phosphate uridylyltransferase: galU (MCHK_4539), MCHK_6328.

[dTDP-L-Rha biosynthesis, Glc-1P => dTDP-L-Rha (module M00793, complete in this genome)]
(1) D-Glucose 1-phosphate => dTDP-glucose. dTTP + D-Glucose 1-phosphate <=> Diphosphate + dTDP-glucose (R02328, EC 2.7.7.24). Catalysed by glucose-1-phosphate thymidylyltransferase: rfbA (MCHK_1016).
(2) dTDP-glucose => dTDP-4-oxo-6-deoxy-D-glucose. dTDP-glucose <=> dTDP-4-oxo-6-deoxy-D-glucose + H2O (R06513, EC 4.2.1.46). Catalysed by dTDP-glucose 4,6-dehydratase: rfbB (MCHK_1018).
(3) dTDP-4-oxo-6-deoxy-D-glucose <=> dTDP-4-dehydro-beta-L-rhamnose (R06514, EC 5.1.3.13). Catalysed by dTDP-4-dehydrorhamnose 3,5-epimerase: rfbC (MCHK_1017), MCHK_6362.
(4) dTDP-4-dehydro-beta-L-rhamnose => dTDP-L-rhamnose. dTDP-L-rhamnose + NADP+ <=> dTDP-4-dehydro-beta-L-rhamnose + NADPH + H+ (R02777, EC 1.1.1.133). Catalysed by dTDP-4-dehydrorhamnose reductase: rfbD (MCHK_1019).

[UDP-Xyl/L-Ara biosynthesis, UDP-Glc => UDP-Xyl => UDP-L-Ala (module M00997, complete in this genome)]
(1) UDP-glucose => UDP-glucuronate. UDP-glucose + H2O + 2 NAD+ <=> UDP-glucuronate + 2 NADH + 2 H+ (R00286, EC 1.1.1.22). Catalysed by UDPglucose 6-dehydrogenase: MCHK_6318.
(2) UDP-glucuronate => UDP-D-xylose. UDP-glucuronate <=> UDP-D-xylose + CO2 (R01384, EC 4.1.1.35). Catalysed by UDP-glucuronate decarboxylase: MCHK_1306, MCHK_2020.
(3) UDP-D-xylose <=> UDP-L-arabinose. UDP-L-arabinose <=> UDP-D-xylose (R01473, EC 5.1.3.5). Catalysed by UDP-arabinose 4-epimerase: galE (MCHK_1305).

[CMP-KDO biosynthesis, ribulose-5P => CMP-KDO (module M00063, partly present)]
(1) D-Ribulose 5-phosphate => D-Arabinose 5-phosphate. D-Arabinose 5-phosphate <=> D-Ribulose 5-phosphate (R01530, EC 5.3.1.13). Catalysed by arabinose-5-phosphate isomerase: MCHK_4537.
(2) D-Arabinose 5-phosphate => 3-Deoxy-D-manno-octulosonate 8-phosphate. 3-Deoxy-D-manno-octulosonate 8-phosphate + Orthophosphate <=> Phosphoenolpyruvate + D-Arabinose 5-phosphate + H2O (R03254, EC 2.5.1.55). Catalysed by 2-dehydro-3-deoxyphosphooctonate aldolase (KDO 8-P synthase): kdsA (MCHK_2158).
(3) 3-Deoxy-D-manno-octulosonate 8-phosphate => 3-Deoxy-D-manno-octulosonate. Reaction R03350. No gene is listed for this step.
(4) 3-Deoxy-D-manno-octulosonate => CMP-3-deoxy-D-manno-octulosonate. CTP + 3-Deoxy-D-manno-octulosonate <=> Diphosphate + CMP-3-deoxy-D-manno-octulosonate (R03351, EC 2.7.7.38). Catalysed by 3-deoxy-manno-octulosonate cytidylyltransferase (CMP-KDO synthetase): MCHK_6499.

[UDP-MurNAc biosynthesis, anhMurNAc => UDP-MurNAc (module M00996, partly present)]
(1) 1,6-Anhydro-N-acetyl-beta-muramate => N-Acetylmuramic acid 6-phosphate. ATP + 1,6-Anhydro-N-acetyl-beta-muramate + H2O <=> ADP + N-Acetylmuramic acid 6-phosphate (R12755, EC 2.7.1.170). Catalysed by anhydro-N-acetylmuramic acid kinase: MCHK_0755.
(2) N-Acetylmuramic acid 6-phosphate => N-Acetylmuramate. Reaction R11785. No gene is listed for this step.
(3) N-Acetylmuramate => N-Acetylmuramic acid alpha-1-phosphate. N-Acetylmuramate + ATP <=> N-Acetylmuramic acid alpha-1-phosphate + ADP (R11024, EC 2.7.1.221). Catalysed by N-acetylmuramate 1-kinase: tsaE (MCHK_6144).
(4) N-Acetylmuramic acid alpha-1-phosphate => UDP-N-acetylmuramate. N-Acetylmuramic acid alpha-1-phosphate + UTP <=> UDP-N-acetylmuramate + Diphosphate (R11025, EC 2.7.7.99). Catalysed by N-acetyl-alpha-D-muramate 1-phosphate uridylyltransferase: MCHK_6143.

[GDP-DDmanHep biosynthesis, sedoheptulose-7P => GDP-DDmanHep (module M01028, partly present)]
(1) Sedoheptulose 7-phosphate <=> D-glycero-alpha-D-manno-Heptose 7-phosphate (R09769, EC 5.3.1.28). Catalysed by D-sedoheptulose 7-phosphate isomerase: MCHK_4161, MCHK_8346.
(2) D-glycero-alpha-D-manno-Heptose 7-phosphate => D-glycero-alpha-D-manno-Heptose 1,7-bisphosphate. Reaction R09770. No gene is listed for this step.
(3) D-glycero-alpha-D-manno-Heptose 1,7-bisphosphate => D-glycero-alpha-D-manno-Heptose 1-phosphate. D-glycero-alpha-D-manno-Heptose 1,7-bisphosphate + H2O <=> D-glycero-alpha-D-manno-Heptose 1-phosphate + Orthophosphate (R09771, EC 3.1.3.83). Catalysed by D-glycero-D-manno-heptose 1,7-bisphosphate phosphatase: MCHK_4160.
(4) D-glycero-alpha-D-manno-Heptose 1-phosphate => GDP-D-glycero-alpha-D-manno-heptose. Reaction R09772. No gene is listed for this step.

[Further reactions]
- UDP-2-acetamido-2-deoxy-alpha-D-ribo-hex-3-uluronate => UDP-2-acetamido-3-amino-2,3-dideoxy-alpha-D-glucuronate. UDP-2-acetamido-2-deoxy-alpha-D-ribo-hex-3-uluronate + L-Glutamate <=> UDP-2-acetamido-3-amino-2,3-dideoxy-alpha-D-glucuronate + 2-Oxoglutarate (R10141, EC 2.6.1.98). Catalysed by UDP-2-acetamido-2-deoxy-ribo-hexuluronate aminotransferase: MCHK_1043.
- D-Mannose 6-phosphate <=> D-Mannose 1-phosphate (R01818, EC 5.4.2.8). Catalysed by phosphomannomutase: MCHK_1033.
- UDP-glucuronate <=> UDP-D-galacturonate (R01385, EC 5.1.3.6). Catalysed by UDP-glucuronate 4-epimerase: MCHK_0383, MCHK_1015.
- UDP-glucose <=> UDP-alpha-D-galactose (R00291, EC 5.1.3.2). Catalysed by UDP-glucose 4-epimerase: galE (MCHK_0099).
- D-Glucose 1-phosphate => ADP-glucose. ATP + D-Glucose 1-phosphate <=> Diphosphate + ADP-glucose (R00948, EC 2.7.7.27). Catalysed by glucose-1-phosphate adenylyltransferase: glgC (MCHK_1052).
- dTDP-6-deoxy-beta-L-talose <=> dTDP-L-rhamnose (R10279, EC 5.1.3.25). Catalysed by dTDP-L-rhamnose 4-epimerase: MCHK_1025.
- alpha-D-Glucose 6-phosphate <=> D-Fructose 6-phosphate (R13199, EC 5.3.1.9). Catalysed by glucose-6-phosphate isomerase: MCHK_6440.
- N-Acetyl-D-glucosamine => N-Acetyl-alpha-D-glucosamine 1-phosphate. N-Acetyl-D-glucosamine + ATP <=> N-Acetyl-alpha-D-glucosamine 1-phosphate + ADP (R08968, EC 2.7.1.162, 2.7.1.-). Catalysed by N-acetylmuramate 1-kinase: tsaE.
- D-Fructose => D-Fructose 6-phosphate. ATP + D-Fructose <=> ADP + D-Fructose 6-phosphate (R00760, EC 2.7.1.4). Catalysed by fructokinase: MCHK_1044.

[Modules complete in this genome]
- ADP-LDmanHep biosynthesis, sedoheptulose-7P => ADP-LDmanHep (M00064)
- UDP-Glc biosynthesis, Glc => UDP-Glc (M00549)
- dTDP-L-Rha biosynthesis, Glc-1P => dTDP-L-Rha (M00793)
- UDP-GlcNAc biosynthesis, prokaryotes, Fru-6P => UDP-GlcNAc (M00909)
- UDP-MurNAc biosynthesis, Fru-6P => UDP-MurNAc (M00995)
- UDP-Xyl/L-Ara biosynthesis, UDP-Glc => UDP-Xyl => UDP-L-Ala (M00997)
- UDP-GlcA/GalA biosynthesis, UDP-Glc => UDP-GlcA => UDP-GalA (M00999)
